A KEGG organism pathway
Organism: Staphylococcus aureus subsp. aureus JKD6159 (CA-MRSA) (Prokaryotes > Bacteria > Bacilli > Staphylococcus)
The steps and any description are KEGG's general ones. This genome's genes are matched to them by orthology.

Reactions
  L-Asparagine => L-Aspartate. L-Asparagine + H2O <=> L-Aspartate + Ammonia (R00485, EC 3.5.1.1). Catalysed by L-asparaginase: SAA6159_01342.
  3-Cyano-L-alanine => gamma-Glutamyl-beta-cyanoalanine. 3-Cyano-L-alanine + L-Glutamate <=> gamma-Glutamyl-beta-cyanoalanine + H2O (R03970, EC 2.3.2.2). Catalysed by gamma-glutamyltranspeptidase / glutathione hydrolase: ggt (SAA6159_00184).
  3-Aminopropiononitrile => gamma-Glutamyl-beta-aminopropiononitrile. 3-Aminopropiononitrile + L-Glutamate <=> gamma-Glutamyl-beta-aminopropiononitrile + H2O (R03971, EC 2.3.2.2). Catalysed by gamma-glutamyltranspeptidase / glutathione hydrolase: ggt.
  Glycine <=> L-Serine. 5,10-Methylenetetrahydrofolate + Glycine + H2O <=> Tetrahydrofolate + L-Serine (R00945, EC 2.1.2.1). Catalysed by glycine hydroxymethyltransferase: SAA6159_02027.

Compounds on the reference map, across all species
Ammonia; Glycine; L-Aspartate; L-Serine; L-Phenylalanine; L-Tyrosine; L-Cysteine; L-Asparagine; L-Valine; Glutamate; L-Isoleucine; Formamide; Mandelonitrile; Prunasin; Hydrogen cyanide; Alanine; Linamarin; 3-Cyano-L-alanine; Acetone cyanohydrin; N-Hydroxy-L-tyrosine; (E)-2-Methylpropanal oxime; (S)-4-Hydroxymandelonitrile; (E)-4-Hydroxyphenylacetaldoxime; Dhurrin; 3-Aminopropiononitrile; gamma-Glutamyl-beta-cyanoalanine; alpha-Aminopropiononitrile; gamma-Amino-gamma-cyanobutanoate; gamma-Glutamyl-beta-aminopropiononitrile; Amygdalin; Lotaustralin; N,N-Dihydroxy-L-tyrosine; Phenylacetonitrile; (Z)-Phenylacetaldehyde oxime; (2R)-2-Hydroxy-2-methylbutanenitrile; (E)-2-Methylbutanal oxime; N-Hydroxy-L-phenylalanine; (E)-Phenylacetaldoxime; N,N-Dihydroxy-L-phenylalanine; N-Hydroxy-L-isoleucine; N,N-Dihydroxy-L-isoleucine; (Z)-2-Methylbutanal oxime; N-Hydroxy-L-valine; N,N-Dihydroxy-L-valine; (Z)-2-Methylpropanal oxime

This pathway is Cyanoamino acid metabolism - Staphylococcus aureus subsp. aureus JKD6159 (CA-MRSA).
KEGG pathway suj00460
Class: Metabolism > Metabolism of other amino acids

Related pathways
  Alanine, aspartate and glutamate metabolism; Glycine, serine and threonine metabolism; Cysteine and methionine metabolism; Valine, leucine and isoleucine biosynthesis; Tyrosine metabolism; Phenylalanine metabolism; beta-Alanine metabolism; Selenocompound metabolism; D-Amino acid metabolism; Glutathione metabolism; Nitrogen metabolism
